Glyoxylate and dicarboxylate metabolism in an organism or community that the file does not name
Subsystem of YK0002 (franciscozorrilla/melanie_screen_GEMs), a genome-scale metabolic model of an organism or community that the file does not name. It holds 3 reactions and 2 genes.
The model file names no subsystems; reactions are grouped by the subsystem or pathway that their identifiers have in BiGG, VMH, KEGG or MetaCyc, so a group may be only a fragment of its pathway.

1. Glycolate oxidase (GLYCTO1), EC 1.1.3.15
   Glycolate + O2 → Glyoxylate + Hydrogen peroxide  (cytosol)
   Genes: NZ_CP030105_1_2916

2. Serine-glyoxilate aminotransferase (SPT_syn), EC 2.6.1.45
   Glyoxylate + L-Serine ⇌ Glycine + Hydroxypyruvate  (cytosol)

3. Glycine oxidase (GLYO1), EC 1.4.3.19, 1.4.3.3
   Glycine + H2O + O2 → Glyoxylate + Hydrogen peroxide + Ammonium  (cytosol)
   Genes: NZ_CP030105_1_1186

Genes: NZ_CP030105_1_2916, NZ_CP030105_1_1186